One subsystem of Path2Models BMID000000141257, a genome-scale metabolic model of Bacillus thuringiensis (strain BMB171): 1 reaction and 2 genes.
The model assigns no subsystems; reactions are grouped by the KEGG pathway of their KEGG reaction, so a group may be only a fragment of its pathway. Arrows are two-way because the pipeline did not curate directions.

1. R05506, EC 2.3.1.-, 2.3.1.16
   CoA + 3-oxo-3-phenylpropionyl-CoA ⇌ acetyl-CoA(4-) + benzoyl-CoA  (intracellular)
   Genes: BMB171_C4612 or BMB171_C1191

Genes: BMB171_C4612, BMB171_C1191

Subsystem: Ethylbenzene degradation